Gut microbiome atlas model msp_0062: Fatty acid biosynthesis
Organism: Odoribacter splanchnicus (metagenomic species pangenome msp_0062)
43 reactions.
The model file names no subsystems; reactions are grouped by the subsystem or pathway that their identifiers have in BiGG, VMH, KEGG or MetaCyc, so a group may be only a fragment of its pathway.

reaction | equation | compartment | EC | gene rule | PMID
rxn00533: Acetyl-CoA:carbon-dioxide ligase (ADP-forming) | ATP + Acetyl-CoA + H2CO3 <-> ADP + Phosphate + H+ + Malonyl-CoA | cytosol | 6.4.1.2 | - | -
rxn05465: malonyl-ACP:[acyl-carrier-protein] transferase | Malonyl-CoA + ACP <-> CoA + Malonyl-acyl-carrierprotein- | cytosol | 2.3.1.0, 2.3.1.39, 2.3.1.85, 2.3.1.86 | - | -
rxn05343: Octanoyl-[acyl-carrier protein]:malonyl-[acyl-carrier-protein] | H+ + Octanoyl-ACP + Malonyl-acyl-carrierprotein- -> CO2 + 3-oxodecanoyl-acp + ACP | cytosol | 2.3.1.41, 2.3.1.85, 2.3.1.86, 2.3.1.179, 2.3.1.180 | - | -
rxn05338: (3R)-3-Hydroxydecanoyl-[acyl-carrier-protein]:NADP+ oxidoreductase | NADPH + H+ + 3-oxodecanoyl-acp -> NADP + (R)-3-Hydroxydecanoyl-[acyl-carrier protein] | cytosol | 1.1.1.100, 2.3.1.85, 2.3.1.86 | - | -
rxn05333: (3R)-3-Hydroxybutanoyl-[acyl-carrier-protein] hydro-lyase | (R)-3-Hydroxydecanoyl-[acyl-carrier protein] <-> H2O + (2E)-Decenoyl-[acp] | cytosol | 2.3.1.85, 2.3.1.86, 4.2.1.58, 4.2.1.60, 4.2.1.61 | - | -
rxn05327: Decanoyl-[acyl-carrier protein]:malonyl-CoA | NADH + H+ + (2E)-Decenoyl-[acp] -> NAD + Decanoyl-ACP | cytosol | 1.3.1.9, 2.3.1.86 | - | -
rxn05348: Decanoyl-[acyl-carrier protein]:malonyl-[acyl-carrier-protein] | H+ + Decanoyl-ACP + Malonyl-acyl-carrierprotein- -> CO2 + 3-oxododecanoyl-acp + ACP | cytosol | 2.3.1.41, 2.3.1.85, 2.3.1.86, 2.3.1.179, 2.3.1.180 | - | -
rxn05340: (3R)-3-Hydroxydodecanoyl-[acyl-carrier-protein]:NADP+ oxidoreductase | NADPH + H+ + 3-oxododecanoyl-acp -> NADP + D-3-Hydroxydodecanoyl-[acp] | cytosol | 1.1.1.100, 2.3.1.85, 2.3.1.86 | - | -
rxn05331: (3R)-3-Hydroxybutanoyl-[acyl-carrier-protein] hydro-lyase | D-3-Hydroxydodecanoyl-[acp] <-> H2O + (2E)-Dodecenoyl-[acp] | cytosol | 2.3.1.85, 2.3.1.86, 4.2.1.58, 4.2.1.60, 4.2.1.61 | - | -
rxn05324: Dodecanoyl-[acyl-carrier protein]:malonyl-CoA | NADH + H+ + (2E)-Dodecenoyl-[acp] -> NAD + Dodecanoyl-ACP | cytosol | 1.3.1.9, 2.3.1.86 | - | -
rxn05345: dodecanoyl-[acyl-carrier-protein]:malonyl-[acyl-carrier-protein] | H+ + Dodecanoyl-ACP + Malonyl-acyl-carrierprotein- -> CO2 + 3-oxotetradecanoyl-acp + ACP | cytosol | 2.3.1.41, 2.3.1.85, 2.3.1.86, 2.3.1.179, 2.3.1.180 | - | -
rxn05342: (3R)-3-Hydroxytetradecanoyl-[acyl-carrier-protein]:NADP+ | NADPH + H+ + 3-oxotetradecanoyl-acp -> NADP + HMA | cytosol | 1.1.1.100, 2.3.1.85, 2.3.1.86 | - | -
rxn05335: (3R)-3-Hydroxypalmitoyl-[acyl-carrier-protein] hydro-lyase | HMA <-> H2O + (2E)-Tetradecenoyl-[acp] | cytosol | 2.3.1.85, 2.3.1.86, 4.2.1.61 | - | -
rxn05323: Tetradecanoyl-[acyl-carrier protein]:malonyl-CoA | NADH + H+ + (2E)-Tetradecenoyl-[acp] -> NAD + Myristoyl-ACP | cytosol | 1.3.1.9, 2.3.1.86 | - | -
rxn05344: Tetradecanoyl-[acyl-carrier protein]:malonyl-[acyl-carrier-protein] | H+ + Myristoyl-ACP + Malonyl-acyl-carrierprotein- -> CO2 + 3-oxohexadecanoyl-acp + ACP | cytosol | 2.3.1.41, 2.3.1.85, 2.3.1.86, 2.3.1.179, 2.3.1.180 | - | -
rxn05336: (3R)-3-Hydroxypalmitoyl-[acyl-carrier-protein]:NADP+ oxidoreductase | NADPH + H+ + 3-oxohexadecanoyl-acp -> NADP + R-3-hydroxypalmitoyl-acyl-carrierprotein- | cytosol | 1.1.1.100, 2.3.1.85, 2.3.1.86 | - | -
rxn05332: (3R)-3-Hydroxypalmitoyl-[acyl-carrier-protein] hydro-lyase | R-3-hydroxypalmitoyl-acyl-carrierprotein- <-> H2O + (2E)-Hexadecenoyl-[acp] | cytosol | 2.3.1.85, 2.3.1.86, 4.2.1.61 | - | -
rxn05328: Hexadecanoyl-[acyl-carrier protein]:malonyl-CoA | NADH + H+ + (2E)-Hexadecenoyl-[acp] -> NAD + hexadecanoyl-acp | cytosol | 1.3.1.9, 2.3.1.86 | - | -
rxn05354: Hexadecanoyl-[acyl-carrier protein:malonyl-CoA | NADPH + H+ + (2E)-Hexadecenoyl-[acp] -> NADP + hexadecanoyl-acp | cytosol | 1.3.1.10, 2.3.1.85 | - | -
rxn05351: Tetradecanoyl-[acyl-carrier protein]:malonyl-CoA | NADPH + H+ + (2E)-Tetradecenoyl-[acp] -> NADP + Myristoyl-ACP | cytosol | 1.3.1.10, 2.3.1.85 | - | -
rxn06556: Dodecanoyl-[acyl-carrier-protein] hydrolase | H2O + Dodecanoyl-ACP -> H+ + ddca + ACP | cytosol | 3.1.2.21, 3.1.2.14 | - | -
rxn05355: Dodecanoyl-[acyl-carrier protein]: malonyl-CoA | NADPH + H+ + (2E)-Dodecenoyl-[acp] -> NADP + Dodecanoyl-ACP | cytosol | 1.3.1.10, 2.3.1.85 | - | -
rxn08433: fatty-acyl-ACP hydrolase | H2O + Decanoyl-ACP -> H+ + Decanoate + ACP | cytosol | 3.1.2.14, 3.1.2.- | - | -
rxn05356: Decanoyl-[acyl-carrier protein]:malonyl-CoA | NADPH + H+ + (2E)-Decenoyl-[acp] -> NADP + Decanoyl-ACP | cytosol | 1.3.1.10, 2.3.1.85 | - | -
rxn05346: butyryl-[acyl-carrier protein]:malonyl-[acyl-carrier-protein] | H+ + Butyryl-ACP + Malonyl-acyl-carrierprotein- -> CO2 + 3-Oxohexanoyl-[acp] + ACP | cytosol | 2.3.1.41, 2.3.1.85, 2.3.1.86, 2.3.1.179, 2.3.1.180 | - | -
rxn05337: (3R)-3-Hydroxyhexanoyl-[acyl-carrier-protein]:NADP+ oxidoreductase | NADPH + H+ + 3-Oxohexanoyl-[acp] -> NADP + D-3-Hydroxyhexanoyl-[acp] | cytosol | 1.1.1.100, 2.3.1.85, 2.3.1.86 | - | -
rxn05330: (3R)-3-Hydroxybutanoyl-[acyl-carrier-protein] hydro-lyase | D-3-Hydroxyhexanoyl-[acp] <-> H2O + (2E)-Hexenoyl-[acp] | cytosol | 2.3.1.85, 2.3.1.86, 4.2.1.58 | - | -
rxn05326: Hexanoyl-[acyl-carrier protein]:malonyl-CoA | NADH + H+ + (2E)-Hexenoyl-[acp] -> NAD + Hexanoyl-ACP | cytosol | 1.3.1.9, 2.3.1.86 | - | -
rxn05350: hexanoyl-[acyl-carrier protein]:malonyl-[acyl-carrier-protein] | H+ + Hexanoyl-ACP + Malonyl-acyl-carrierprotein- -> CO2 + 3-oxooctanoyl-acp + ACP | cytosol | 2.3.1.41, 2.3.1.85, 2.3.1.86, 2.3.1.179, 2.3.1.180 | - | -
rxn05341: (3R)-3-Hydroxyoctanoyl-[acyl-carrier-protein]:NADP+ oxidoreductase | NADPH + H+ + 3-oxooctanoyl-acp -> NADP + (R)-3-Hydroxyoctanoyl-[acyl-carrier protein] | cytosol | 1.1.1.100, 2.3.1.85, 2.3.1.86 | - | -
rxn05334: (3R)-3-Hydroxybutanoyl-[acyl-carrier-protein] hydro-lyase | (R)-3-Hydroxyoctanoyl-[acyl-carrier protein] <-> H2O + (2E)-Octenoyl-[acp] | cytosol | 2.3.1.85, 2.3.1.86, 4.2.1.58, 4.2.1.59, 4.2.1.61 | - | -
rxn05325: Octanoyl-[acyl-carrier protein]:malonyl-CoA | NADH + H+ + (2E)-Octenoyl-[acp] -> NAD + Octanoyl-ACP | cytosol | 1.3.1.9, 2.3.1.86 | - | -
rxn08438: fatty-acyl-ACP hydrolase | H2O + Octanoyl-ACP -> H+ + octanoate + ACP | cytosol | 3.1.2.14, 3.1.2.- | - | -
rxn05352: Octanoyl-[acyl-carrier protein]:malonyl-CoA | NADPH + H+ + (2E)-Octenoyl-[acp] -> NADP + Octanoyl-ACP | cytosol | 1.3.1.10, 2.3.1.85 | - | -
rxn05357: Hexanoyl-[acyl-carrier protein]:oxoacyl- and enoyl-reducing and | NADPH + H+ + (2E)-Hexenoyl-[acp] -> NADP + Hexanoyl-ACP | cytosol | 1.3.1.10, 2.3.1.85 | - | -
rxn05347: Acyl-[acyl-carrier-protein]:malonyl-[acyl-carrier-protein] | H+ + Malonyl-acyl-carrierprotein- + Acetyl-ACP -> CO2 + Acetoacetyl-ACP + ACP | cytosol | 2.3.1.41, 2.3.1.85, 2.3.1.86, 2.3.1.179, 2.3.1.180 | - | -
rxn05339: (3R)-3-Hydroxybutanoyl-[acyl-carrier protein]:NADP+ oxidoreductase | NADP + (R)-3-Hydroxybutanoyl-[acyl-carrier protein] <-> NADPH + H+ + Acetoacetyl-ACP | cytosol | 1.1.1.100, 2.3.1.85, 2.3.1.86 | - | -
rxn00947: Palmitate:CoA ligase (AMP-forming) | ATP + CoA + H+ + Palmitate -> PPi + AMP + Palmitoyl-CoA | cytosol | 6.2.1.3 | - | -
rxn05329: (3R)-3-Hydroxybutanoyl-[acyl-carrier-protein] hydro-lyase | (R)-3-Hydroxybutanoyl-[acyl-carrier protein] <-> H2O + But-2-enoyl-[acyl-carrier protein] | cytosol | 4.2.1.58 | - | -
rxn05322: Butyryl-[acyl-carrier protein]:malonyl-CoA | NADH + H+ + But-2-enoyl-[acyl-carrier protein] -> NAD + Butyryl-ACP | cytosol | 1.3.1.9, 2.3.1.86 | - | -
rxn05353: Butyryl-[acyl-carrier protein]:malonyl-CoA | NADPH + H+ + But-2-enoyl-[acyl-carrier protein] -> NADP + Butyryl-ACP | cytosol | 1.3.1.10 | - | -
rxn07577: 3oxoacyl-acp reductase (c18:0) | NADPH + H+ + 3-Oxostearoyl-[acp] -> NADP + 3-Hydroxystearoyl-[acp] | cytosol | 1.1.1.100 | - | -
rxn07579 | NADH + H+ + (2E)-Octadecenoyl-[acp] -> NAD + Stearoyl-[acyl-carrier protein] | cytosol | 1.3.1.- | - | -